A KEGG organism pathway
Organism: Streptococcus sp. A12 (Prokaryotes > Bacteria > Bacilli > Streptococcus)
Projected from a reference pathway through KEGG orthologs, so not all of it need apply to this organism.

## Reaction sequence 1
(1) alpha-D-Glucose => alpha-D-Glucose 6-phosphate. ATP + alpha-D-Glucose <=> ADP + alpha-D-Glucose 6-phosphate (R01786, EC 2.7.1.2). Catalysed by glucokinase: ATM98_02725.
(2) alpha-D-Glucose 6-phosphate <=> D-Fructose 6-phosphate (R13199, EC 5.3.1.9). Catalysed by glucose-6-phosphate isomerase: pgi (ATM98_06300).
(3) D-Fructose 6-phosphate => D-Fructose 1,6-bisphosphate. ATP + D-Fructose 6-phosphate <=> ADP + D-Fructose 1,6-bisphosphate (R00756, EC 2.7.1.11). Catalysed by 6-phosphofructokinase 1: ATM98_01355.
(4) D-Fructose 1,6-bisphosphate <=> Glycerone phosphate + D-Glyceraldehyde 3-phosphate (R01068, EC 4.1.2.13). Catalysed by fructose-bisphosphate aldolase, class II: ATM98_08420.
(5) Glycerone phosphate <=> D-Glyceraldehyde 3-phosphate. D-Glyceraldehyde 3-phosphate <=> Glycerone phosphate (R01015, EC 5.3.1.1). Catalysed by triosephosphate isomerase (TIM): ATM98_03940.
(6) D-Glyceraldehyde 3-phosphate <=> 3-Phospho-D-glyceroyl phosphate. D-Glyceraldehyde 3-phosphate + Orthophosphate + NAD+ <=> 3-Phospho-D-glyceroyl phosphate + NADH + H+ (R01061, EC 1.2.1.12). Catalysed by glyceraldehyde 3-phosphate dehydrogenase (phosphorylating): ATM98_06020.
(7) 3-Phospho-D-glyceroyl phosphate <=> 3-Phospho-D-glycerate. ATP + 3-Phospho-D-glycerate <=> ADP + 3-Phospho-D-glyceroyl phosphate (R01512, EC 2.7.2.3). Catalysed by phosphoglycerate kinase: ATM98_06010.
(8) 3-Phospho-D-glycerate <=> 2-Phospho-D-glycerate. 2-Phospho-D-glycerate <=> 3-Phospho-D-glycerate (R01518, EC 5.4.2.11). Catalysed by 2,3-bisphosphoglycerate-dependent phosphoglycerate mutase: ATM98_00520.
(9) 2-Phospho-D-glycerate <=> Phosphoenolpyruvate. 2-Phospho-D-glycerate <=> Phosphoenolpyruvate + H2O (R00658, EC 4.2.1.11). Catalysed by enolase 1/2/3: ATM98_03830.
(10) Phosphoenolpyruvate => Pyruvate. ATP + Pyruvate <=> ADP + Phosphoenolpyruvate (R00200, EC 2.7.1.40). Catalysed by pyruvate kinase: ATM98_01360.

## Reaction sequence 2
(1) Pyruvate + Thiamin diphosphate => 2-(alpha-Hydroxyethyl)thiamine diphosphate. Pyruvate + Thiamin diphosphate <=> 2-(alpha-Hydroxyethyl)thiamine diphosphate + CO2 (R00014, EC 1.2.4.1). Catalysed by pyruvate dehydrogenase E1 component subunit alpha: ATM98_02425; pyruvate dehydrogenase E1 component subunit beta: ATM98_02430.
(2) 2-(alpha-Hydroxyethyl)thiamine diphosphate + Enzyme N6-(lipoyl)lysine <=> [Dihydrolipoyllysine-residue acetyltransferase] S-acetyldihydrolipoyllysine + Thiamin diphosphate (R03270, EC 1.2.4.1). Catalysed by pyruvate dehydrogenase E1 component subunit alpha: ATM98_02425; pyruvate dehydrogenase E1 component subunit beta: ATM98_02430.
(3) [Dihydrolipoyllysine-residue acetyltransferase] S-acetyldihydrolipoyllysine <=> Acetyl-CoA + Enzyme N6-(dihydrolipoyl)lysine. Acetyl-CoA + Enzyme N6-(dihydrolipoyl)lysine <=> CoA + [Dihydrolipoyllysine-residue acetyltransferase] S-acetyldihydrolipoyllysine (R02569, EC 2.3.1.12). Catalysed by pyruvate dehydrogenase E2 component (dihydrolipoyllysine-residue acetyltransferase): ATM98_02435.
- Alternative to steps 1-3: Pyruvate => Acetyl-CoA. Pyruvate + CoA + NAD+ <=> Acetyl-CoA + CO2 + NADH + H+ (R00209, EC 1.2.1.104). Catalysed by pyruvate dehydrogenase E1 component subunit alpha: ATM98_02425; pyruvate dehydrogenase E1 component subunit beta: ATM98_02430; dihydrolipoyl dehydrogenase: ATM98_02440; pyruvate dehydrogenase E2 component (dihydrolipoyllysine-residue acetyltransferase): ATM98_02435.
(4) Enzyme N6-(dihydrolipoyl)lysine <=> Enzyme N6-(lipoyl)lysine. Enzyme N6-(dihydrolipoyl)lysine + NAD+ <=> Enzyme N6-(lipoyl)lysine + NADH + H+ (R07618, EC 1.8.1.4). Catalysed by dihydrolipoyl dehydrogenase: ATM98_02440.

## Further reactions
- alpha-D-Glucose <=> beta-D-Glucose (R01602, EC 5.1.3.3). Catalysed by aldose 1-epimerase: ATM98_07260.
- beta-D-Glucose => beta-D-Glucose 6-phosphate. ATP + beta-D-Glucose <=> ADP + beta-D-Glucose 6-phosphate (R01600, EC 2.7.1.2). Catalysed by glucokinase: ATM98_02725.
- alpha-D-Glucose 6-phosphate <=> beta-D-Glucose 6-phosphate (R02739, EC 5.3.1.9). Catalysed by glucose-6-phosphate isomerase: pgi.
- alpha-D-Glucose 6-phosphate <=> beta-D-Fructose 6-phosphate (R02740, EC 5.3.1.9). Catalysed by glucose-6-phosphate isomerase: pgi.
- (S)-Lactate <=> Pyruvate. (S)-Lactate + NAD+ <=> Pyruvate + NADH + H+ (R00703, EC 1.1.1.27). Catalysed by L-lactate dehydrogenase: ATM98_02230.
- Ethanol <=> Acetaldehyde. Ethanol + NAD+ <=> Acetaldehyde + NADH + H+ (R00754, EC 1.1.1.1). Catalysed by acetaldehyde dehydrogenase / alcohol dehydrogenase: ATM98_07295; alcohol dehydrogenase, propanol-preferring: adhP (ATM98_08870).
- D-Glucose 1-phosphate <=> alpha-D-Glucose 6-phosphate (R00959, EC 5.4.2.2). Catalysed by phosphoglucomutase: ATM98_02315.
- Salicin 6-phosphate => beta-D-Glucose 6-phosphate. Salicin 6-phosphate + H2O <=> Salicyl alcohol + beta-D-Glucose 6-phosphate (R05134, EC 3.2.1.86). Catalysed by 6-phospho-beta-glucosidase: ATM98_05255, ATM98_08295.
- Arbutin 6-phosphate => beta-D-Glucose 6-phosphate. Arbutin 6-phosphate + H2O <=> Hydroquinone + beta-D-Glucose 6-phosphate (R05133, EC 3.2.1.86). Catalysed by 6-phospho-beta-glucosidase: ATM98_05255, ATM98_08295.

This pathway is Glycolysis / Gluconeogenesis - Streptococcus sp. A12.
KEGG pathway stra00010
Class: Metabolism > Carbohydrate metabolism

## Modules complete in this genome
- Glycolysis, core module involving three-carbon compounds (M00002)
- Glycolysis (Embden-Meyerhof pathway), glucose => pyruvate (M00001)
- Pyruvate oxidation, pyruvate => acetyl-CoA (M00307)
